Pathway: Pantothenate and CoA biosynthesis - Chlamydia trachomatis L1/115
KEGG pathway ctlj00770
Organism: Chlamydia trachomatis L1/115 (Prokaryotes > Bacteria > Chlamydiota > Chlamydia)
Derived from the reference map by orthology, which does not show that the pathway is active here.
Class: Metabolism > Metabolism of cofactors and vitamins

## Reactions
- Dephospho-CoA => CoA. ATP + Dephospho-CoA <=> ADP + CoA (R00130, EC 2.7.1.24). Catalysed by dephospho-CoA kinase: L1115_00517.
- CoA + Apo-[acyl-carrier protein] => Acyl-carrier protein + Adenosine 3',5'-bisphosphate. CoA + Apo-[acyl-carrier protein] <=> Adenosine 3',5'-bisphosphate + Acyl-carrier protein (R01625, EC 2.7.8.7). Catalysed by holo-[acyl-carrier protein] synthase: L1115_00101.
